Pathway: Novobiocin biosynthesis - Ectopseudomonas mendocina NK-01
KEGG pathway pmk00401
Organism: Ectopseudomonas mendocina NK-01 (Prokaryotes > Bacteria > other Gammaproteobacteria > Ectopseudomonas)
Projected from a reference pathway through KEGG orthologs, so not all of it need apply to this organism.
Class: Metabolism > Biosynthesis of other secondary metabolites

## Reactions
- L-Tyrosine <=> 3-(4-Hydroxyphenyl)pyruvate. L-Tyrosine + 2-Oxoglutarate <=> 3-(4-Hydroxyphenyl)pyruvate + L-Glutamate (R00734, EC 2.6.1.1, 2.6.1.57, 2.6.1.9). Catalysed by aspartate aminotransferase: MDS_3413; histidinol-phosphate aminotransferase: MDS_0974, MDS_1957; aromatic-amino-acid transaminase: MDS_1980.
- Prephenate => 3-(4-Hydroxyphenyl)pyruvate. Prephenate + NAD+ <=> 3-(4-Hydroxyphenyl)pyruvate + CO2 + NADH + H+ (R01728, EC 1.3.1.12). Catalysed by cyclohexadieny/prephenate dehydrogenase / 3-phosphoshikimate 1-carboxyvinyltransferase: MDS_1958.
